CMP-diacetamido-8-epilegionaminic acid biosynthesis in Bacteroides uniformis ATCC 8492
Subsystem of Generated by homology with MetaCyc database (JunGeng/Microbiota-D3), a genome-scale metabolic model of Bacteroides uniformis ATCC 8492. It holds 3 reactions and 7 genes.

1. UDP-N-acetylglucosamine 4,6-dehydratase;UDP-N-acetylglucosamine 4,6-dehydratase (configuration-inverting), EC 4.2.1.115
   UDP-N-acetyl-alpha-D-glucosamine → UDP-2-acetamido-2,6-dideoxy-beta-L-arabino-hex-4-ulose + H2O  (system)
   Genes: QWU49_RS09410 [WP_005636862.1] or QWU49_RS12420 [WP_005828189.1] or QWU49_RS14140 [WP_005829185.1] or QWU49_RS16790 [WP_005831335.1] or pseB [WP_005836599.1]

2. UDP-4-amino-4,6-dideoxy-N-acetyl-beta-L-idosamine transaminase, EC 2.6.1.34
   2-oxoglutarate + UDP-4-amino-4,6-dideoxy-N-acetyl-beta-L-idosamine ⇌ UDP-2-acetamido-2,6-dideoxy-beta-L-arabino-hex-4-ulose + L-glutamate  (system)
   Genes: QWU49_RS12425 [WP_005828191.1]

3. UDP-4-amino-4,6-dideoxy-N-acetyl-beta-L-idosamine acetyltransferase
   acetyl-CoA + UDP-4-amino-4,6-dideoxy-N-acetyl-beta-L-idosamine → coenzyme A + UDP-2,4-diacetamido-2,4,6-trideoxy-beta-L-idopyranose + H+  (system)
   Genes: QWU49_RS12430 [WP_005828193.1]